1765219.0 (lanl/friendlyNets): Biotin metabolism
Organism: Bifidobacterium eulemuris
6 reactions and 1 gene.
The model file names no subsystems; reactions are grouped by the subsystem or pathway that their identifiers have in BiGG, VMH, KEGG or MetaCyc, so a group may be only a fragment of its pathway.

- BIOT + ATP => PPi + Biotinyl-5-AMP in the cytosol. Biotin:CoA ligase (AMP-forming) (EC 6.2.1.11, 6.3.4.10, 6.3.4.11), encoded by QOL32558.1.
- Biotinyl-5-AMP + Apo-[carboxylase] <=> AMP + H+ + Holo-[carboxylase] in the cytosol. Biotinyl-5'-AMP:apo-[carboxylase] ligase (AMP-forming) (EC 6.3.4.10, 6.3.4.11, 6.3.4.15), encoded by QOL32558.1.
- O-[S-(6-methoxycarbonylhexanoyl)pantetheine-4'-phosphoryl]-L-serine(1-) residue + H2O => 7-Hydroxy-7-oxoheptanoyl-[acyl-carrier protein] + Methanol in the cytosol. pimelyl-[acyl-carrier protein] methyl ester hydrolase (EC 3.1.1.85), no gene assigned.
- L-Alanine + H+ + 7-Hydroxy-7-oxoheptanoyl-[acyl-carrier protein] => CO2 + 8-Amino-7-oxononanoate + ACP in the cytosol. RXN-11484 (EC 2.3.1.47), no gene assigned.
- 8-Amino-7-oxononanoate + S-Adenosyl-L-methionine => 7-8-Diaminononanoate + S-Adenosyl-4-methylthio-2-oxobutanoate in the cytosol. S-Adenosyl-L-methionine:8-amino-7-oxononanoate aminotransferase (EC 2.6.1.62), no gene assigned.
- ATP + CO2 + 7-8-Diaminononanoate => ADP + Phosphate + 3 H+ + Dethiobiotin in the cytosol. 7,8-Diaminononanoate:carbon-dioxide cyclo-ligase (EC 6.3.3.3), no gene assigned.